Halo_GEM_v1.1 (Halo-GEM): 4-oxopentanoate degradation
Organism: an organism that the file does not name
4 reactions and 3 genes.

reaction | equation | compartment | EC | gene rule | PMID
(3R)-3-hydroxypentanoyl-CoA reductase;hydroxyvaleryl-CoA reductase | (3R)-3-hydroxypentanoyl-CoA + NADP+ -> 3-oxopentanoyl-CoA + NADPH + H+ | cytosol | 1.1.1.36 | phaB1 | -
3-oxopantanoyl-CoA thiolase;beta-ketovaleryl-CoA thiolase | CoA + 3-oxopentanoyl-CoA -> Acetyl-CoA + Propanoyl-CoA | cytosol | 2.3.1.16 | TD01GL001318 | -
4-hydroxypentanoate-CoA ligase | ATP + CoA + 4-hydroxypentanoate -> AMP + 4-hydroxypentanoyl-CoA + Diphosphate | cytosol | 6.2.1.2 | TD01GL000570 | -
levulinate-CoA ligase | ATP + CoA + 4-oxopentanoate -> AMP + 4-oxopentanoyl-CoA + Diphosphate | cytosol | 6.2.1.2 | TD01GL000570 | -

Genes: phaB1, TD01GL000570, TD01GL001318